# Alanine, aspartate and glutamate metabolism - Methanobacterium sp. ERen5
KEGG pathway meer00250
Organism: Methanobacterium sp. ERen5 (Prokaryotes > Archaea > Methanobacteriota > Methanobacterium)
Genes are placed on KEGG's reference pathway by orthology. The organism may not use every step.
Class: Metabolism > Amino acid metabolism

[Reactions]
* L-Glutamate => 4-Aminobutanoate. L-Glutamate <=> 4-Aminobutanoate + CO2 (R00261, EC 4.1.1.15). Catalysed by glutamate decarboxylase: NKF70_12005, NKF70_13395.
* L-Glutamate => L-Glutamine. ATP + L-Glutamate + Ammonia <=> ADP + Orthophosphate + L-Glutamine (R00253, EC 6.3.1.2). Catalysed by glutamine synthetase: NKF70_10890.
* L-Glutamine => Ammonia + L-Glutamate. L-Glutamine + H2O <=> L-Glutamate + Ammonia (R00256, EC 3.5.1.2, 6.3.5.5). Catalysed by carbamoyl-phosphate synthase large subunit: carB (NKF70_08960); carbamoyl-phosphate synthase small subunit: carA (NKF70_08965); phosphoribosylformylglycinamidine synthase subunit PurQ / glutaminase: purQ (NKF70_09410).
* L-Glutamine => Carbamoyl phosphate. 2 ATP + L-Glutamine + HCO3- + H2O <=> 2 ADP + Orthophosphate + L-Glutamate + Carbamoyl phosphate (R00575, EC 6.3.5.5). Catalysed by carbamoyl-phosphate synthase large subunit: carB; carbamoyl-phosphate synthase small subunit: carA.
* 2-Oxoglutaramate => 2-Oxoglutarate. 2-Oxoglutaramate + H2O <=> 2-Oxoglutarate + Ammonia (R00269, EC 3.5.1.3). Catalysed by omega-amidase: NKF70_10775.
* Pyruvate => L-Alanine. L-Alanine + NAD+ + H2O <=> Pyruvate + Ammonia + NADH + H+ (R00396, EC 1.4.1.1). Catalysed by alanine dehydrogenase: ala (NKF70_06910).
* 2-Oxosuccinamate => Oxaloacetate. 2-Oxosuccinamate + H2O <=> Oxaloacetate + Ammonia (R00348, EC 3.5.1.3). Catalysed by omega-amidase: NKF70_10775.
* L-Aspartate <=> Oxaloacetate. L-Aspartate + 2-Oxoglutarate <=> Oxaloacetate + L-Glutamate (R00355, EC 2.6.1.1). Catalysed by aspartate aminotransferase: NKF70_03085.
* L-Aspartate => L-Alanine. L-Aspartate <=> L-Alanine + CO2 (R00397, EC 4.1.1.12). Catalysed by aspartate 4-decarboxylase: NKF70_11010.
* L-Aspartate => Fumarate. L-Aspartate <=> Fumarate + Ammonia (R00490, EC 4.3.1.1). Catalysed by aspartate ammonia-lyase: NKF70_09440.
* L-Aspartate <=> L-Asparagine. ATP + L-Aspartate + L-Glutamine + H2O <=> AMP + Diphosphate + L-Asparagine + L-Glutamate (R00578, EC 6.3.5.4). Catalysed by asparagine synthase (glutamine-hydrolysing): NKF70_00550, NKF70_02325.
* N6-(1,2-Dicarboxyethyl)-AMP => Fumarate. N6-(1,2-Dicarboxyethyl)-AMP <=> Fumarate + AMP (R01083, EC 4.3.2.2). Catalysed by adenylosuccinate lyase: purB (NKF70_07200).
* L-Aspartate => N-Carbamoyl-L-aspartate. Carbamoyl phosphate + L-Aspartate <=> Orthophosphate + N-Carbamoyl-L-aspartate (R01397, EC 2.1.3.2). Catalysed by aspartate carbamoyltransferase catalytic subunit: pyrB (NKF70_06505); aspartate carbamoyltransferase regulatory subunit: pyrI (NKF70_01690).
* L-Aspartate => N-(L-Arginino)succinate. ATP + L-Citrulline + L-Aspartate <=> AMP + Diphosphate + N-(L-Arginino)succinate (R01954, EC 6.3.4.5). Catalysed by argininosuccinate synthase: NKF70_05735.
